# Cardiolipin Biosynthesis CL(22:5(4Z,7Z,10Z,13Z,16Z)/16:1(9Z)/20:2(11Z,14Z)/22:5(4Z,7Z,10Z,13Z,16Z)) (SMP0236855)

Organism: Homo sapiens
Category: Metabolite Pathway / Metabolic

## Summary
Cardiolipin (CL) is an important component of the inner mitochondrial membrane where it constitutes about 20% of the total lipid composition. It is essential for the optimal function of numerous enzymes that are involved in mitochondrial energy metabolism (Wikipedia). Cardiolipin biosynthesis occurs mainly in the mitochondria, but there also exists an alternative synthesis route for CDP-diacylglycerol that takes place in the endoplasmic reticulum. This second route may supplement this pathway. All membrane-localized enzymes are coloured dark green in the image. First, dihydroxyacetone phosphate (or glycerone phosphate) from glycolysis is used by the cytosolic enzyme glycerol-3-phosphate dehydrogenase [NAD(+)] to synthesize sn-glycerol 3-phosphate. Second, the mitochondrial outer membrane enzyme glycerol-3-phosphate acyltransferase esterifies an acyl-group to the sn-1 position of sn-glycerol 3-phosphate to form 1-acyl-sn-glycerol 3-phosphate (lysophosphatidic acid or LPA). Third, the enzyme 1-acyl-sn-glycerol-3-phosphate acyltransferase converts LPA into phosphatidic acid (PA or 1,2-diacyl-sn-glycerol 3-phosphate) by esterifying an acyl-group to the sn-2 position of the glycerol backbone. PA is then transferred to the inner mitochondrial membrane to continue cardiolipin synthesis. Fourth, magnesium-dependent phosphatidate cytidylyltransferase catalyzes the conversion of PA into CDP-diacylglycerol. Fifth, CDP-diacylglycerol--glycerol-3-phosphate 3-phosphatidyltransferase synthesizes phosphatidylglycerophosphate (PGP). Sixth, phosphatidylglycerophosphatase and protein-tyrosine phosphatase dephosphorylates PGP to form phosphatidylglycerol (PG). Last, cardiolipin synthase catalyzes the synthesis of cardiolipin by transferring a phosphatidyl group from a second CDP-diacylglycerol to PG. It requires a divalent metal cation cofactor.

## Reactions among these elements
1. Dihydroxyacetone phosphate + NADH => Glycerol 3-phosphate + NAD; catalyst: Glycerol-3-phosphate dehydrogenase [NAD(+)], cytoplasmic (GPD1)
2. Osbondoyl-CoA + Glycerol 3-phosphate => Coenzyme A + LysoPA(22:5(4Z,7Z,10Z,13Z,16Z)/0:0); catalyst: Glycerol-3-phosphate acyltransferase (GPAM)
3. LysoPA(22:5(4Z,7Z,10Z,13Z,16Z)/0:0) + Palmitoleyl-CoA => PA(22:5(4Z,7Z,10Z,13Z,16Z)/16:1(9Z)) + Coenzyme A; catalyst: 1-Acyl-sn-glycerol-3-phosphate acyltransferase epsilon (AGPAT5)
4. Cytidine triphosphate + PA(22:5(4Z,7Z,10Z,13Z,16Z)/16:1(9Z)) => Pyrophosphate + CDP-DG(22:5(4Z,7Z,10Z,13Z,16Z)/16:1(9Z)); catalyst: Phosphatidate cytidylyltransferase 2 (CDS2)
5. CDP-DG(22:5(4Z,7Z,10Z,13Z,16Z)/16:1(9Z)) + Glycerol 3-phosphate => PGP(22:5(4Z,7Z,10Z,13Z,16Z)/16:1(9Z)) + Cytidine monophosphate; catalyst: CDP-diacylglycerol--glycerol-3-phosphate 3-phosphatidyltransferase, mitochondrial (PGS1)

## Proteins
Glycerol-3-phosphate dehydrogenase [NAD(+)], cytoplasmic (GPD1, P21695); 1-Acyl-sn-glycerol-3-phosphate acyltransferase epsilon (AGPAT5, Q9NUQ2); Phosphatidate cytidylyltransferase 2 (CDS2, O95674); CDP-diacylglycerol--glycerol-3-phosphate 3-phosphatidyltransferase, mitochondrial (PGS1, Q32NB8); Phosphatidylglycerophosphatase and protein-tyrosine phosphatase 1 (PTPMT1, Q8WUK0); Cardiolipin synthase (CRLS1, Q9UJA2); Glycerol-3-phosphate acyltransferase

## Genes in the diagram
GPAM

## Metabolites
CDP-DG(22:5(4Z,7Z,10Z,13Z,16Z)/16:1(9Z)); Coenzyme A; Cytidine monophosphate; Cytidine triphosphate; Dihydroxyacetone phosphate; Glycerol 3-phosphate; Hydrogen Ion; LysoPA(22:5(4Z,7Z,10Z,13Z,16Z)/0:0); NAD; NADH; Osbondoyl-CoA; PA(22:5(4Z,7Z,10Z,13Z,16Z)/16:1(9Z)); Palmitoleyl-CoA; PG(16:0/16:0); PGP(22:5(4Z,7Z,10Z,13Z,16Z)/16:1(9Z)); Phosphate; Pyrophosphate; Water

## References
PMID 16678169, PMID 21173190, PMID 22409430, PMID 16460752, PMID 24549054, PMID 7772607, PMID 14702039, PMID 17974005